GCA_000024945.1 (dienerlab/2026_strain_course): PWY-8184
Organism: an organism or community that the file does not name
3 reactions and 1 gene.

1. L-Leucine:2-oxoglutarate aminotransferase, EC 2.6.1.42
   2-Oxoglutarate + L-Leucine <=> L-Glutamate + 4MOP  (cytosol)
   Genes: CP001820_1_746

2. L-Valine:2-oxoglutarate aminotransferase, EC 2.6.1.42
   2-Oxoglutarate + L-Valine <=> L-Glutamate + 3-Methyl-2-oxobutanoate  (cytosol)
   Genes: CP001820_1_746

3. L-Isoleucine:2-oxoglutarate aminotransferase, EC 2.6.1.42
   2-Oxoglutarate + L-Isoleucine <=> L-Glutamate + 3MOP  (cytosol)
   Genes: CP001820_1_746